One subsystem of Path2Models BMID000000141572, a genome-scale metabolic model of Parvularcula bermudensis (strain ATCC BAA-594 / HTCC2503 / KCTC 12087): 1 reaction and 2 genes.
The model assigns no subsystems; reactions are grouped by the KEGG pathway of their KEGG reaction, so a group may be only a fragment of its pathway. Arrows are two-way because the pipeline did not curate directions.

reaction | equation | compartment | EC | gene rule | PMID
UDP-glucose:NAD+ 6-oxidoreductase | H2O + UDP-D-glucose(2-) + 2 NAD(+) <=> 3 H(+) + 2 NADH(2-) + UDP-alpha-D-glucuronate(3-) | intracellular | 1.1.1.22 | PB2503_09164 or MetaCyc_GI0G_1735_MONOMER | -

Genes: PB2503_09164, MetaCyc_GI0G_1735_MONOMER

Subsystem: Ascorbate and aldarate metabolism